Generated by homology with MetaCyc database (JunGeng/Microbiota-D3): TCA cycle II (plants and fungi)
Organism: [Ruminococcus] lactaris ATCC 29176
3 reactions and 4 genes.

1. fumarase;fumarate hydratase;fumarase C;fumarase A;fumarase B, EC 4.2.1.2
   (S)-malate <=> fumarate + H2O  (system)
   Genes: NQ541_RS12375 [WP_005608275.1]
   Rhea 12463; KEGG R01082

2. citrate synthase, EC 2.3.3.16, 2.3.3.1
   acetyl-CoA + oxaloacetate + H2O => citrate + coenzyme A + H+  (system)
   Genes: NQ541_RS11740 [WP_005609501.1] or NQ541_RS01255 [WP_005611037.1]
   Rhea 16846; KEGG R00351

3. succinate dehydrogenase (quinone), EC 1.3.5.1
   ETR-Quinones + succinate => ETR-Quinols + fumarate  (system)
   Genes: NQ541_RS00280 [WP_005608565.1]
   Rhea 40524